One subsystem of AGORA2 Ruminococcaceae nov ERR1204059, a genome-scale metabolic model of Ruminococcaceae nov ERR1204059, version 2.01: 4 reactions and 4 genes.

reaction | equation | compartment | EC | gene rule | PMID
Dimethylallyltranstransferase | Dimethylallyl diphosphate + Isopentenyl diphosphate → Geranyl diphosphate + Diphosphate | cytosol | 2.5.1.1 | ERR1204059.contigs.RAST.CDS.1734 and unknown genes | -
Geranyltranstransferase | Geranyl diphosphate + Isopentenyl diphosphate → Farnesyl diphosphate + Diphosphate | cytosol | 2.5.1.10 | unknown gene and ERR1204059.contigs.RAST.CDS.1734 and unknown genes | -
Farnesyltranstransferase | Farnesyl diphosphate + Isopentenyl diphosphate → 2-trans,6-trans,10-trans-geranylgeranyl diphosphate(3-) + Diphosphate | cytosol | 2.5.1.29 | ERR1204059.contigs.RAST.CDS.2201 | -
Farnesyltranstransferase (Trans, Trans, Cis-Geranylgeranyl Diphosphate-Generating) | Farnesyl diphosphate + Isopentenyl diphosphate → Diphosphate + trans,trans,cis-Geranylgeranyl diphosphate | cytosol | 2.5.1.- | ERR1204059.contigs.RAST.CDS.1713 or ERR1204059.contigs.RAST.CDS.1417 | -

Genes: ERR1204059.contigs.RAST.CDS.1734, ERR1204059.contigs.RAST.CDS.2201, ERR1204059.contigs.RAST.CDS.1713, ERR1204059.contigs.RAST.CDS.1417

Subsystem: Cholesterol metabolism